One subsystem of Mus musculus (SchroederLabWSU/ecMMU1868-TPS), a genome-scale metabolic model of Mus musculus: 4 reactions and 6 genes.

reaction | equation | compartment | EC | gene rule | PMID
Lysosomal acid phosphorylase (CoA) | CoA + H2O -> Dephospho Coenzyme A + Orthophosphate | lysosome | - | Acp2 or Acp3 or Acp6 or Acp5 | -
Phosphatase (pan4p) | H2O + Pantetheine 4-Phosphate -> Orthophosphate + Pantetheine | cytoplasm | 3.1.3.- | - | -
Hydrolase Class   RXN R02973 | H2O + Pantetheine -> Cysteamine + (R)-Pantothenate | cytoplasm | 3.5.1.92 | Vnn3 and Vnn1 | -
Lysosomal Acid Phosphorylase (CoA) | CoA + H2O -> Dephospho Coenzyme A + Orthophosphate | extracellular | - | - | -

Genes: Acp2, Acp3, Acp6, Acp5, Vnn3, Vnn1

Subsystem: CoA catabolism